Cardiolipin Biosynthesis CL(10:0/10:0/20:0/28:0) (SMP0002834, PW003632)

Organism: Saccharomyces cerevisiae
Category: Metabolite Pathway / Metabolic

Description
The biosynthesis of cardiolipin (CL) begins in the endoplasmic reticulum. Glycerone phosphate interacts with an NADPH resulting in the release of NADP and glycerol 3-phosphate. Glycerol 3-phosphate reacts with glycerol-3-phosphate O-acyltransferase resulting in the release of 1-acyl-sn-glycerol 3-phosphate (lysophosphatidic acid or LysoPA). The resulting compound reacts with an acyl-CoA via lysophosphatidate acyltransferase, resulting in the release of a phosphatidic acid (PA or 1,2-diacyl-sn-glycerol 3-phosphate). Phosphatidic acid is transported to the mitochondrial outer membrane. Once in, it gets transported into the mitochondrial inner membrane. The phosphatidic acid reacts with cytidine triphosphate through a phosphatidate cytidyltransferase resulting in the release of a CDP-diacylglycerol (CDP-DG). The resulting compound reacts with a glycerol 3-phosphate through a CDP-diacylglycerol-glycerol-3-phosphate 3-phosphatidyltransferase resulting in the release of cytidine monophosphate and phosphatidylglycerophosphate (PGP). PGP reacts with phosphatidylglycerophosphatase GEP4 resulting in the release of phosphatidylglycerol (PG). PG reacts with a CDP-DG through a cardiolipin synthase resulting in the release of CL and cytidine monophosphate. Cardiolipin remodelling begins with the removal of an acyl chain to form 1-monolysocardiolipin (1-MLCL) via the lipase Cld1p. This is followed by the enzyme Taz1p transferring an acyl chain from a phospholipid (e.g. phosphatidylcholine) to reform cardiolipin.

Reactions and transport
1. Hydrogen Ion + Glycerone phosphate + NADPH => NADP + Glycerol 3-phosphate
2. (2E)-Hexadecenoyl-CoA + Glycerol 3-phosphate => Coenzyme A + 1-palmitoylglycerol 3-phosphate; enzyme: Glycerol-3-phosphate O-acyltransferase (GPT2, SCT1)
3. Palmityl-CoA + 1-palmitoylglycerol 3-phosphate => Coenzyme A + PA(10:0/10:0); enzyme: oleoyl-CoA: lysophosphatidate acyltransferase (LOA1, ALE1, TGL4, SLC1, TGL5)
4. Transport: PA(10:0/10:0) [Mitochondrial Outer Membrane] => PA(10:0/10:0) [Inner Membrane]; transporter: Ups1/Mdm35p heterodimer (UPS1, MDM35)
5. Transport: PA(10:0/10:0) [Endoplasmic Reticulum] => PA(10:0/10:0) [Mitochondrial Outer Membrane]; transporter: ERMES COMPLEX (MMM1, MDM12, MDM10, MDM34)
6. Cytidine triphosphate + Hydrogen Ion + PA(10:0/10:0) => CDP-DG(10:0/10:0) + Pyrophosphate; enzyme: Phosphatidate cytidylyltransferase (CDS1, TAM41); EC 2.7.7.41
7. CDP-DG(10:0/10:0) + Glycerol 3-phosphate => Cytidine monophosphate + PGP(10:0/10:0) + Hydrogen Ion; enzyme: CDP-diacylglycerol--glycerol-3-phosphate 3-phosphatidyltransferase (PGS1); EC 2.7.8.5
8. PGP(10:0/10:0) + Water => PG(10:0/10:0) + Phosphate; enzyme: Phosphatidylglycerophosphatase GEP4, mitochondrial (GEP4); EC 3.1.3.27
9. PG(10:0/10:0) + CDP-DG(20:0/28:0) => Cytidine monophosphate + CL(10:0/10:0/20:0/28:0) + Hydrogen Ion; enzyme: Cardiolipin synthase (CMP-forming) (CRD1); EC 2.7.8.41
10. CL(10:0/10:0/20:0/28:0) => CL(10:0/10:0/20:0/28:0) (the change is not specified)
11. CL(10:0/10:0/20:0/28:0) => 1-MLCL(0:0/10:0/10:0/20:0); enzyme: lipase Cldp1 (CENPK1137D_3078)
12. 1-MLCL(0:0/10:0/10:0/20:0) => 2-MLCL(10:0/10:0/20:0/0:0)
13. 2-MLCL(10:0/10:0/20:0/0:0) => 2-MLCL(10:0/10:0/20:0/0:0) (the change is not specified)
14. 2-MLCL(10:0/10:0/20:0/0:0) => CL(10:0/10:0/20:0/28:0); enzyme: transacylase Taz1p (CENPK1137D_1833)

Proteins
Glycerol-3-phosphate O-acyltransferase 2 (GPT2, P36148); Glycerol-3-phosphate O-acyltransferase 1 (SCT1, P32784); acyl-CoA:lyso-phospholipid acyltransferase (ALE1, Q08548); Probable 1-acyl-sn-glycerol-3-phosphate acyltransferase (SLC1, P33333); Lipase 4 (TGL4, P36165); Lysophosphatidic acid:oleoyl-CoA acyltransferase 1 (LOA1, Q06508); Lipase 5 (TGL5, Q12043); CDP-diacylglycerol--glycerol-3-phosphate 3-phosphatidyltransferase (PGS1, P25578); Phosphatidate cytidylyltransferase, mitochondrial (TAM41, P53230); Phosphatidylglycerophosphatase GEP4, mitochondrial (GEP4, P38812); Protein UPS1, mitochondrial (UPS1, Q05776); Mitochondrial distribution and morphology protein 34 (MDM34, P53083); Phosphatidate cytidylyltransferase (CDS1, P38221); Mitochondrial distribution and morphology protein 35 (MDM35, O60200); Maintenance of mitochondrial morphology protein 1 (MMM1, P41800); Mitochondrial distribution and morphology protein 10 (MDM10, P18409); Mitochondrial distribution and morphology protein 12 (MDM12, Q92328); Cardiolipin synthase (CMP-forming) (CRD1, Q07560); lipase Cldp1 (CENPK1137D_3078, N1P9W4); transacylase Taz1p (CENPK1137D_1833, N1NWI7)

Metabolites
(2E)-Hexadecenoyl-CoA; 1-MLCL(0:0/10:0/10:0/20:0); 1-palmitoylglycerol 3-phosphate; 2-MLCL(10:0/10:0/20:0/0:0); CDP-DG(10:0/10:0); CDP-DG(20:0/28:0); CL(10:0/10:0/20:0/28:0); Coenzyme A; Cytidine monophosphate; Cytidine triphosphate; Glycerol 3-phosphate; Glycerone phosphate; Hydrogen Ion; NADP; NADPH; PA(10:0/10:0); PG(10:0/10:0); PGP(10:0/10:0); Palmityl-CoA; Phosphate; Pyrophosphate; Water

References
PMID 8196651, PMID 7961476, PMID 15210723, PMID 7476212, PMID 8789261, PMID 9169874, PMID 11544256, PMID 8196765, PMID 24374639, PMID 7608137, PMID 1332308, PMID 8972579, PMID 8203164